# Arginine biosynthesis - Erythrobacter sp. BLCC-B19
KEGG pathway erq00220
Organism: Erythrobacter sp. BLCC-B19 (Prokaryotes > Bacteria > Alphaproteobacteria > Erythrobacter)
The steps and any description are KEGG's general ones. This genome's genes are matched to them by orthology.
Only part of this genome's gene assignments is listed here.
Class: Metabolism > Amino acid metabolism

## Ornithine-ammonia cycle (module M00978, partly present)
Step 1: Ammonia => L-Glutamine. ATP + L-Glutamate + Ammonia <=> ADP + Orthophosphate + L-Glutamine (R00253, EC 6.3.1.2). Catalysed by glutamine synthetase: glnA (PS060_10135).
Step 2: L-Glutamine => Carbamoyl phosphate. 2 ATP + L-Glutamine + HCO3- + H2O <=> 2 ADP + Orthophosphate + L-Glutamate + Carbamoyl phosphate (R00575, EC 6.3.5.5). Catalysed by carbamoyl-phosphate synthase large subunit: carB (PS060_13560); carbamoyl-phosphate synthase small subunit: carA (PS060_13550).
Step 3: Carbamoyl phosphate => L-Citrulline. Carbamoyl phosphate + L-Ornithine <=> Orthophosphate + L-Citrulline (R01398, EC 2.1.3.3). Catalysed by ornithine carbamoyltransferase: argF (PS060_04960).
Step 4: L-Citrulline => N-(L-Arginino)succinate. Reaction R01954.
Step 5: N-(L-Arginino)succinate => L-Arginine. N-(L-Arginino)succinate <=> Fumarate + L-Arginine (R01086, EC 4.3.2.1). Catalysed by argininosuccinate lyase: argH (PS060_10575).
Step 6: L-Arginine => CO2 + Ammonia. Reaction R13308.

## Further reactions
- N-Acetyl-L-glutamate => N-Acetyl-L-glutamate 5-phosphate. ATP + N-Acetyl-L-glutamate <=> ADP + N-Acetyl-L-glutamate 5-phosphate (R02649, EC 2.7.2.8). Catalysed by acetylglutamate kinase: argB (PS060_07165).
- N-Acetyl-L-glutamate 5-phosphate => N-Acetyl-L-glutamate 5-semialdehyde. N-Acetyl-L-glutamate 5-semialdehyde + Orthophosphate + NADP+ <=> N-Acetyl-L-glutamate 5-phosphate + NADPH + H+ (R03443, EC 1.2.1.38). Catalysed by N-acetyl-gamma-glutamyl-phosphate reductase: argC (PS060_10145).
- L-Glutamate <=> Ammonia. L-Glutamate + NADP+ + H2O <=> 2-Oxoglutarate + Ammonia + NADPH + H+ (R00248, EC 1.4.1.4). Catalysed by glutamate dehydrogenase (NADP+): gdhA (PS060_09800).
- L-Glutamine => Ammonia. L-Glutamine + H2O <=> L-Glutamate + Ammonia (R00256, EC 3.5.1.2, 6.3.5.5). Catalysed by carbamoyl-phosphate synthase large subunit: carB; carbamoyl-phosphate synthase small subunit: carA; phosphoribosylformylglycinamidine synthase subunit PurQ / glutaminase: purQ (PS060_10925).
- Urea-1-carboxylate => CO2. Urea-1-carboxylate + H2O <=> 2 CO2 + 2 Ammonia (R00005, EC 3.5.1.54). Catalysed by allophanate hydrolase: atzF (PS060_00120).

## Modules complete in this genome
- Ornithine biosynthesis, glutamate => ornithine (M00028)
